Pathway: Metabolic pathways - Clavelina lepadiformis (light-bulb sea squirt) (part 1 of 7)
KEGG pathway clep01100
Organism: Clavelina lepadiformis (light-bulb sea squirt) (Eukaryotes > Animals > other Chordates > Tunicates)
The steps and any description are KEGG's general ones. This genome's genes are matched to them by orthology.
Only part of this genome's gene assignments is listed here.
Class: Pathway map

beta-Oxidation (module M00087, complete in this genome)
1. Palmitoyl-CoA <=> trans-Hexadec-2-enoyl-CoA. Palmitoyl-CoA + FAD <=> trans-Hexadec-2-enoyl-CoA + FADH2 (R01279, EC 1.3.8.7, 1.3.8.8, 1.3.8.9). Catalysed by acyl-CoA dehydrogenase: 143468945; long-chain-acyl-CoA dehydrogenase: 143469564; very long chain acyl-CoA dehydrogenase: 143446328.
2. trans-Hexadec-2-enoyl-CoA <=> (S)-3-Hydroxyhexadecanoyl-CoA. (S)-3-Hydroxyhexadecanoyl-CoA <=> trans-Hexadec-2-enoyl-CoA + H2O (R04738, EC 4.2.1.17). Catalysed by enoyl-CoA hydratase: 143451497; enoyl-CoA hydratase / long-chain 3-hydroxyacyl-CoA dehydrogenase: 143450153.
3. (S)-3-Hydroxyhexadecanoyl-CoA <=> 3-Oxopalmitoyl-CoA. (S)-3-Hydroxyhexadecanoyl-CoA + NAD+ <=> 3-Oxopalmitoyl-CoA + NADH + H+ (R04737, EC 1.1.1.211, 1.1.1.35). Catalysed by 3-hydroxyacyl-CoA dehydrogenase: 143447912; enoyl-CoA hydratase / long-chain 3-hydroxyacyl-CoA dehydrogenase: 143450153.
4. 3-Oxopalmitoyl-CoA <=> Tetradecanoyl-CoA + Acetyl-CoA. Tetradecanoyl-CoA + Acetyl-CoA <=> CoA + 3-Oxopalmitoyl-CoA (R03991, EC 2.3.1.16). Catalysed by acetyl-CoA acyltransferase 2: 143451717; acetyl-CoA acyltransferase: 143448308.
5. Tetradecanoyl-CoA <=> trans-Tetradec-2-enoyl-CoA. Tetradecanoyl-CoA + FAD <=> trans-Tetradec-2-enoyl-CoA + FADH2 (R03990, EC 1.3.8.7, 1.3.8.8, 1.3.8.9). Catalysed by acyl-CoA dehydrogenase: 143468945; long-chain-acyl-CoA dehydrogenase: 143469564; very long chain acyl-CoA dehydrogenase: 143446328.
6. trans-Tetradec-2-enoyl-CoA <=> (S)-3-Hydroxytetradecanoyl-CoA. (S)-3-Hydroxytetradecanoyl-CoA <=> trans-Tetradec-2-enoyl-CoA + H2O (R04740, EC 4.2.1.17). Catalysed by enoyl-CoA hydratase: 143451497; enoyl-CoA hydratase / long-chain 3-hydroxyacyl-CoA dehydrogenase: 143450153.
7. (S)-3-Hydroxytetradecanoyl-CoA <=> 3-Oxotetradecanoyl-CoA. (S)-3-Hydroxytetradecanoyl-CoA + NAD+ <=> 3-Oxotetradecanoyl-CoA + NADH (R04739, EC 1.1.1.211, 1.1.1.35). Catalysed by 3-hydroxyacyl-CoA dehydrogenase: 143447912; enoyl-CoA hydratase / long-chain 3-hydroxyacyl-CoA dehydrogenase: 143450153.
8. 3-Oxotetradecanoyl-CoA <=> Lauroyl-CoA + Acetyl-CoA. Lauroyl-CoA + Acetyl-CoA <=> CoA + 3-Oxotetradecanoyl-CoA (R03858, EC 2.3.1.16). Catalysed by acetyl-CoA acyltransferase 2: 143451717; acetyl-CoA acyltransferase: 143448308.
9. Lauroyl-CoA <=> 2-trans-Dodecenoyl-CoA. Lauroyl-CoA + FAD <=> 2-trans-Dodecenoyl-CoA + FADH2 (R03857, EC 1.3.8.7, 1.3.8.8). Catalysed by acyl-CoA dehydrogenase: 143468945; long-chain-acyl-CoA dehydrogenase: 143469564.
10. 2-trans-Dodecenoyl-CoA <=> (S)-3-Hydroxydodecanoyl-CoA. (S)-3-Hydroxydodecanoyl-CoA <=> 2-trans-Dodecenoyl-CoA + H2O (R04170, EC 4.2.1.17). Catalysed by enoyl-CoA hydratase: 143451497; enoyl-CoA hydratase / long-chain 3-hydroxyacyl-CoA dehydrogenase: 143450153.
11. (S)-3-Hydroxydodecanoyl-CoA <=> 3-Oxododecanoyl-CoA. (S)-3-Hydroxydodecanoyl-CoA + NAD+ <=> 3-Oxododecanoyl-CoA + NADH + H+ (R04741, EC 1.1.1.211, 1.1.1.35). Catalysed by 3-hydroxyacyl-CoA dehydrogenase: 143447912; enoyl-CoA hydratase / long-chain 3-hydroxyacyl-CoA dehydrogenase: 143450153.
12. 3-Oxododecanoyl-CoA <=> Decanoyl-CoA + Acetyl-CoA. Decanoyl-CoA + Acetyl-CoA <=> CoA + 3-Oxododecanoyl-CoA (R04742, EC 2.3.1.16). Catalysed by acetyl-CoA acyltransferase 2: 143451717; acetyl-CoA acyltransferase: 143448308.
13. Decanoyl-CoA <=> trans-Dec-2-enoyl-CoA. Decanoyl-CoA + FAD <=> trans-Dec-2-enoyl-CoA + FADH2 (R04754, EC 1.3.8.7, 1.3.8.8). Catalysed by acyl-CoA dehydrogenase: 143468945; long-chain-acyl-CoA dehydrogenase: 143469564.
14. trans-Dec-2-enoyl-CoA <=> (S)-Hydroxydecanoyl-CoA. (S)-Hydroxydecanoyl-CoA <=> trans-Dec-2-enoyl-CoA + H2O (R04744, EC 4.2.1.17). Catalysed by enoyl-CoA hydratase: 143451497; enoyl-CoA hydratase / long-chain 3-hydroxyacyl-CoA dehydrogenase: 143450153.
15. (S)-Hydroxydecanoyl-CoA <=> 3-Oxodecanoyl-CoA. (S)-Hydroxydecanoyl-CoA + NAD+ <=> 3-Oxodecanoyl-CoA + NADH + H+ (R04743, EC 1.1.1.211, 1.1.1.35). Catalysed by 3-hydroxyacyl-CoA dehydrogenase: 143447912; enoyl-CoA hydratase / long-chain 3-hydroxyacyl-CoA dehydrogenase: 143450153.
16. 3-Oxodecanoyl-CoA <=> Octanoyl-CoA + Acetyl-CoA. Octanoyl-CoA + Acetyl-CoA <=> CoA + 3-Oxodecanoyl-CoA (R03778, EC 2.3.1.16). Catalysed by acetyl-CoA acyltransferase 2: 143451717; acetyl-CoA acyltransferase: 143448308.
17. Octanoyl-CoA <=> trans-Oct-2-enoyl-CoA. Octanoyl-CoA + FAD <=> trans-Oct-2-enoyl-CoA + FADH2 (R03777, EC 1.3.8.7, 1.3.8.8). Catalysed by acyl-CoA dehydrogenase: 143468945; long-chain-acyl-CoA dehydrogenase: 143469564.
18. trans-Oct-2-enoyl-CoA <=> (S)-3-Hydroxyoctanoyl-CoA. (S)-3-Hydroxyoctanoyl-CoA <=> trans-Oct-2-enoyl-CoA + H2O (R04746, EC 4.2.1.17). Catalysed by enoyl-CoA hydratase: 143451497; enoyl-CoA hydratase / long-chain 3-hydroxyacyl-CoA dehydrogenase: 143450153.
19. (S)-3-Hydroxyoctanoyl-CoA <=> 3-Oxooctanoyl-CoA. (S)-3-Hydroxyoctanoyl-CoA + NAD+ <=> 3-Oxooctanoyl-CoA + NADH + H+ (R04745, EC 1.1.1.211, 1.1.1.35). Catalysed by 3-hydroxyacyl-CoA dehydrogenase: 143447912; enoyl-CoA hydratase / long-chain 3-hydroxyacyl-CoA dehydrogenase: 143450153.
20. 3-Oxooctanoyl-CoA <=> Hexanoyl-CoA + Acetyl-CoA. Hexanoyl-CoA + Acetyl-CoA <=> CoA + 3-Oxooctanoyl-CoA (R04747, EC 2.3.1.16). Catalysed by acetyl-CoA acyltransferase 2: 143451717; acetyl-CoA acyltransferase: 143448308.
21. Hexanoyl-CoA <=> trans-Hex-2-enoyl-CoA. Hexanoyl-CoA + FAD <=> trans-Hex-2-enoyl-CoA + FADH2 (R04751, EC 1.3.8.1, 1.3.8.7, 1.3.8.8). Catalysed by butyryl-CoA dehydrogenase: 143465105; acyl-CoA dehydrogenase: 143468945; long-chain-acyl-CoA dehydrogenase: 143469564.
22. trans-Hex-2-enoyl-CoA <=> (S)-Hydroxyhexanoyl-CoA. (S)-Hydroxyhexanoyl-CoA <=> trans-Hex-2-enoyl-CoA + H2O (R04749, EC 4.2.1.17). Catalysed by enoyl-CoA hydratase: 143451497; enoyl-CoA hydratase / long-chain 3-hydroxyacyl-CoA dehydrogenase: 143450153.
23. (S)-Hydroxyhexanoyl-CoA <=> 3-Oxohexanoyl-CoA. (S)-Hydroxyhexanoyl-CoA + NAD+ <=> 3-Oxohexanoyl-CoA + NADH + H+ (R04748, EC 1.1.1.211, 1.1.1.35). Catalysed by 3-hydroxyacyl-CoA dehydrogenase: 143447912; enoyl-CoA hydratase / long-chain 3-hydroxyacyl-CoA dehydrogenase: 143450153.
24. 3-Oxohexanoyl-CoA <=> Butanoyl-CoA + Acetyl-CoA. Acetyl-CoA + Butanoyl-CoA <=> CoA + 3-Oxohexanoyl-CoA (R01177, EC 2.3.1.16). Catalysed by acetyl-CoA acyltransferase 2: 143451717; acetyl-CoA acyltransferase: 143448308.
25. Butanoyl-CoA <=> Crotonoyl-CoA. Butanoyl-CoA + FAD <=> FADH2 + Crotonoyl-CoA (R01175, EC 1.3.8.1, 1.3.8.7). Catalysed by butyryl-CoA dehydrogenase: 143465105; acyl-CoA dehydrogenase: 143468945.
26. Crotonoyl-CoA <=> (S)-3-Hydroxybutanoyl-CoA. (S)-3-Hydroxybutanoyl-CoA <=> Crotonoyl-CoA + H2O (R03026, EC 4.2.1.17). Catalysed by enoyl-CoA hydratase: 143451497; enoyl-CoA hydratase / long-chain 3-hydroxyacyl-CoA dehydrogenase: 143450153.
27. (S)-3-Hydroxybutanoyl-CoA <=> Acetoacetyl-CoA. (S)-3-Hydroxybutanoyl-CoA + NAD+ <=> Acetoacetyl-CoA + NADH + H+ (R01975, EC 1.1.1.35). Catalysed by 3-hydroxyacyl-CoA dehydrogenase: 143447912.
28. Acetoacetyl-CoA <=> Acetyl-CoA. 2 Acetyl-CoA <=> CoA + Acetoacetyl-CoA (R00238, EC 2.3.1.16). Catalysed by acetyl-CoA acyltransferase 2: 143451717; acetyl-CoA acyltransferase: 143448308.

N-glycan precursor biosynthesis (module M00055, complete in this genome)
1. Dolichyl phosphate <=> N-Acetyl-D-glucosaminyldiphosphodolichol. Reaction R05969.
2. N-Acetyl-D-glucosaminyldiphosphodolichol <=> N,N'-Chitobiosyldiphosphodolichol. UDP-N-acetyl-D-glucosamine + N-Acetyl-D-glucosaminyldiphosphodolichol <=> UDP + N,N'-Chitobiosyldiphosphodolichol (R05970, EC 2.4.1.141). Catalysed by beta-1,4-N-acetylglucosaminyltransferase: 143453564; beta-1,4-N-acetylglucosaminyltransferase: 143458959.
3. N,N'-Chitobiosyldiphosphodolichol <=> (GlcNAc)2 (Man)1 (PP-Dol)1. GDP-D-mannose + N,N'-Chitobiosyldiphosphodolichol <=> GDP + G00003 (R05972, EC 2.4.1.142). Catalysed by beta-1,4-mannosyltransferase: 143451928.
4. (GlcNAc)2 (Man)1 (PP-Dol)1 <=> (GlcNAc)2 (Man)2 (PP-Dol)1. GDP-D-mannose + G00003 <=> GDP + G00004 (R05973, EC 2.4.1.132). Catalysed by alpha-1,3/alpha-1,6-mannosyltransferase: 143460837.
5. (GlcNAc)2 (Man)2 (PP-Dol)1 <=> (GlcNAc)2 (Man)3 (PP-Dol)1. GDP-D-mannose + G00004 <=> GDP + G00005 (R06238, EC 2.4.1.257). Catalysed by alpha-1,3/alpha-1,6-mannosyltransferase: 143460837.
6. (GlcNAc)2 (Man)3 (PP-Dol)1 <=> (GlcNAc)2 (Man)4 (PP-Dol)1. G00005 + GDP-D-mannose <=> G10526 + GDP (R06127, EC 2.4.1.131). Catalysed by alpha-1,2-mannosyltransferase: 143472644.
7. (GlcNAc)2 (Man)4 (PP-Dol)1 <=> (GlcNAc)2 (Man)5 (PP-Dol)1. G10526 + GDP-D-mannose <=> G00006 + GDP (R06128, EC 2.4.1.131). Catalysed by alpha-1,2-mannosyltransferase: 143472644.
8. (GlcNAc)2 (Man)5 (PP-Dol)1 <=> (GlcNAc)2 (Man)6 (PP-Dol)1. Dolichyl phosphate D-mannose + G00006 <=> Dolichyl phosphate + G10595 (R06258, EC 2.4.1.258). Catalysed by alpha-1,3-mannosyltransferase: 143450725.
9. (GlcNAc)2 (Man)6 (PP-Dol)1 <=> (GlcNAc)2 (Man)7 (PP-Dol)1. Dolichyl phosphate D-mannose + G10595 <=> Dolichyl phosphate + G10596 (R06259, EC 2.4.1.259). Catalysed by alpha-1,2-mannosyltransferase: 143460680.
10. (GlcNAc)2 (Man)7 (PP-Dol)1 <=> (GlcNAc)2 (Man)8 (PP-Dol)1. Dolichyl phosphate D-mannose + G10596 <=> Dolichyl phosphate + G10597 (R06260, EC 2.4.1.260). Catalysed by alpha-1,6-mannosyltransferase: 143460646.
11. (GlcNAc)2 (Man)8 (PP-Dol)1 <=> (GlcNAc)2 (Man)9 (PP-Dol)1. Dolichyl phosphate D-mannose + G10597 <=> Dolichyl phosphate + G00007 (R06261, EC 2.4.1.261). Catalysed by alpha-1,2-mannosyltransferase: 143460680.
12. From the substrate of step 1: Dolichyl phosphate <=> Dolichyl beta-D-glucosyl phosphate. UDP-glucose + Dolichyl phosphate <=> UDP + Dolichyl beta-D-glucosyl phosphate (R01005, EC 2.4.1.117). Catalysed by dolichyl-phosphate beta-glucosyltransferase: 143459397.
13. Dolichyl beta-D-glucosyl phosphate + (GlcNAc)2 (Man)9 (PP-Dol)1 <=> (Glc)1 (GlcNAc)2 (Man)9 (PP-Dol)1. Dolichyl D-glucosyl phosphate + G00007 <=> Dolichyl phosphate + G10598 (R06262, EC 2.4.1.267). Catalysed by alpha-1,3-glucosyltransferase: 143459385.
14. (Glc)1 (GlcNAc)2 (Man)9 (PP-Dol)1 <=> (Glc)2 (GlcNAc)2 (Man)9 (PP-Dol)1. Dolichyl D-glucosyl phosphate + G10598 <=> Dolichyl phosphate + G10599 (R06263, EC 2.4.1.265). Catalysed by alpha-1,3-glucosyltransferase: 143451127.
15. (Glc)2 (GlcNAc)2 (Man)9 (PP-Dol)1 <=> (Glc)3 (GlcNAc)2 (Man)9 (PP-Dol)1. Dolichyl D-glucosyl phosphate + G10599 <=> Dolichyl phosphate + G00008 (R06264, EC 2.4.1.256). Catalysed by alpha-1,2-glucosyltransferase: 143461275.

Leucine degradation, leucine => acetoacetate + acetyl-CoA (module M00036, complete in this genome)
1. L-Leucine <=> 4-Methyl-2-oxopentanoate. L-Leucine + 2-Oxoglutarate <=> 4-Methyl-2-oxopentanoate + L-Glutamate (R01090, EC 2.6.1.42). Catalysed by branched-chain amino acid aminotransferase: 143464596.
2. 4-Methyl-2-oxopentanoate + Enzyme N6-(lipoyl)lysine => [Dihydrolipoyllysine-residue (2-methylpropanoyl)transferase] S-(3-methylbutanoyl)dihydrolipoyllysine. 4-Methyl-2-oxopentanoate + Thiamin diphosphate <=> 3-Methyl-1-hydroxybutyl-ThPP + CO2 (R07601, EC 1.2.4.4). Catalysed by 2-oxoisovalerate dehydrogenase E1 component subunit alpha: 143446094; 2-oxoisovalerate dehydrogenase E1 component subunit beta: 143464856. Then: 3-Methyl-1-hydroxybutyl-ThPP + Enzyme N6-(lipoyl)lysine <=> [Dihydrolipoyllysine-residue (2-methylpropanoyl)transferase] S-(3-methylbutanoyl)dihydrolipoyllysine + Thiamin diphosphate (R07602, EC 1.2.4.4). Catalysed by 2-oxoisovalerate dehydrogenase E1 component subunit alpha: 143446094; 2-oxoisovalerate dehydrogenase E1 component subunit beta: 143464856.
3. [Dihydrolipoyllysine-residue (2-methylpropanoyl)transferase] S-(3-methylbutanoyl)dihydrolipoyllysine <=> 3-Methylbutanoyl-CoA + Enzyme N6-(dihydrolipoyl)lysine. 3-Methylbutanoyl-CoA + Enzyme N6-(dihydrolipoyl)lysine <=> CoA + [Dihydrolipoyllysine-residue (2-methylpropanoyl)transferase] S-(3-methylbutanoyl)dihydrolipoyllysine (R04097, EC 2.3.1.168). Catalysed by 2-oxoisovalerate dehydrogenase E2 component (dihydrolipoyl transacylase): 143465059.
4. Enzyme N6-(dihydrolipoyl)lysine <=> Enzyme N6-(lipoyl)lysine. Enzyme N6-(dihydrolipoyl)lysine + NAD+ <=> Enzyme N6-(lipoyl)lysine + NADH + H+ (R07618, EC 1.8.1.4). Catalysed by dihydrolipoyl dehydrogenase: 143450721.
5. From the product of step 3: 3-Methylbutanoyl-CoA <=> 3-Methylcrotonyl-CoA. 3-Methylbutanoyl-CoA + FAD <=> 3-Methylcrotonyl-CoA + FADH2 (R04095, EC 1.3.8.7). Catalysed by acyl-CoA dehydrogenase: 143468945.
6. 3-Methylcrotonyl-CoA <=> 3-Methylglutaconyl-CoA. ATP + 3-Methylcrotonyl-CoA + HCO3- <=> ADP + Orthophosphate + 3-Methylglutaconyl-CoA (R04138, EC 6.4.1.4). Catalysed by 3-methylcrotonyl-CoA carboxylase alpha subunit: 143450038; 3-methylcrotonyl-CoA carboxylase beta subunit: 143460188.
7. 3-Methylglutaconyl-CoA <=> (S)-3-Hydroxy-3-methylglutaryl-CoA. (S)-3-Hydroxy-3-methylglutaryl-CoA <=> 3-Methylglutaconyl-CoA + H2O (R02085, EC 4.2.1.18). Catalysed by methylglutaconyl-CoA hydratase: 143459396.
8. (S)-3-Hydroxy-3-methylglutaryl-CoA <=> Acetoacetate. (S)-3-Hydroxy-3-methylglutaryl-CoA <=> Acetyl-CoA + Acetoacetate (R01360, EC 4.1.3.4). Catalysed by hydroxymethylglutaryl-CoA lyase: 143445558.

Glycolysis (Embden-Meyerhof pathway), glucose => pyruvate (module M00001, complete in this genome)
1. alpha-D-Glucose <=> alpha-D-Glucose 6-phosphate. Reaction R01786 or R02189 or R09085.
2. alpha-D-Glucose 6-phosphate <=> D-Fructose 6-phosphate (R13199, EC 5.3.1.9). Catalysed by glucose-6-phosphate isomerase: 143468196.
3. D-Fructose 6-phosphate <=> D-Fructose 1,6-bisphosphate. ATP + D-Fructose 6-phosphate <=> ADP + D-Fructose 1,6-bisphosphate (R00756, EC 2.7.1.11). Catalysed by 6-phosphofructokinase 1: 143468803.
4. D-Fructose 1,6-bisphosphate <=> Glycerone phosphate + D-Glyceraldehyde 3-phosphate (R01068, EC 4.1.2.13). Catalysed by fructose-bisphosphate aldolase, class I: 143465018.
5. Glycerone phosphate <=> D-Glyceraldehyde 3-phosphate. D-Glyceraldehyde 3-phosphate <=> Glycerone phosphate (R01015, EC 5.3.1.1). Catalysed by triosephosphate isomerase (TIM): 143470403.
6. D-Glyceraldehyde 3-phosphate <=> 3-Phospho-D-glyceroyl phosphate. D-Glyceraldehyde 3-phosphate + Orthophosphate + NAD+ <=> 3-Phospho-D-glyceroyl phosphate + NADH + H+ (R01061, EC 1.2.1.12). Catalysed by glyceraldehyde 3-phosphate dehydrogenase (phosphorylating): 143458567.
7. 3-Phospho-D-glyceroyl phosphate <=> 3-Phospho-D-glycerate. ATP + 3-Phospho-D-glycerate <=> ADP + 3-Phospho-D-glyceroyl phosphate (R01512, EC 2.7.2.3). Catalysed by phosphoglycerate kinase: 143447222.
8. 3-Phospho-D-glycerate <=> 2-Phospho-D-glycerate. 2-Phospho-D-glycerate <=> 3-Phospho-D-glycerate (R01518, EC 5.4.2.11). Catalysed by 2,3-bisphosphoglycerate-dependent phosphoglycerate mutase: 143469617.
9. 2-Phospho-D-glycerate <=> Phosphoenolpyruvate. 2-Phospho-D-glycerate <=> Phosphoenolpyruvate + H2O (R00658, EC 4.2.1.11). Catalysed by enolase 1/2/3: 143450171; enolase 4: 143459956.
10. Phosphoenolpyruvate <=> Pyruvate. ATP + Pyruvate <=> ADP + Phosphoenolpyruvate (R00200, EC 2.7.1.40). Catalysed by pyruvate kinase: 143451978.

De novo purine biosynthesis, PRPP + glutamine => IMP (module M00048, complete in this genome)
1. 5-Phospho-alpha-D-ribose 1-diphosphate + L-Glutamine <=> 5-Phosphoribosylamine. 5-Phosphoribosylamine + Diphosphate + L-Glutamate <=> L-Glutamine + 5-Phospho-alpha-D-ribose 1-diphosphate + H2O (R01072, EC 2.4.2.14). Catalysed by amidophosphoribosyltransferase: 143451392.
2. 5-Phosphoribosylamine <=> 5'-Phosphoribosylglycinamide. ATP + 5-Phosphoribosylamine + Glycine <=> ADP + Orthophosphate + 5'-Phosphoribosylglycinamide (R04144, EC 6.3.4.13). Catalysed by phosphoribosylamine--glycine ligase / phosphoribosylglycinamide formyltransferase / phosphoribosylformylglycinamidine cyclo-ligase: 143445232.
3. 5'-Phosphoribosylglycinamide <=> 5'-Phosphoribosyl-N-formylglycinamide. 10-Formyltetrahydrofolate + 5'-Phosphoribosylglycinamide <=> Tetrahydrofolate + 5'-Phosphoribosyl-N-formylglycinamide (R04325, EC 2.1.2.2). Catalysed by phosphoribosylamine--glycine ligase / phosphoribosylglycinamide formyltransferase / phosphoribosylformylglycinamidine cyclo-ligase: 143445232.
4. 5'-Phosphoribosyl-N-formylglycinamide <=> 2-(Formamido)-N1-(5'-phosphoribosyl)acetamidine. ATP + 5'-Phosphoribosyl-N-formylglycinamide + L-Glutamine + H2O <=> ADP + Orthophosphate + 2-(Formamido)-N1-(5'-phosphoribosyl)acetamidine + L-Glutamate (R04463, EC 6.3.5.3). Catalysed by phosphoribosylformylglycinamidine synthase: 143472689.
5. 2-(Formamido)-N1-(5'-phosphoribosyl)acetamidine <=> Aminoimidazole ribotide. ATP + 2-(Formamido)-N1-(5'-phosphoribosyl)acetamidine <=> ADP + Orthophosphate + Aminoimidazole ribotide (R04208, EC 6.3.3.1). Catalysed by phosphoribosylamine--glycine ligase / phosphoribosylglycinamide formyltransferase / phosphoribosylformylglycinamidine cyclo-ligase: 143445232.
6. Aminoimidazole ribotide <=> 5-Carboxyamino-1-(5-phospho-D-ribosyl)imidazole. Reaction R07404.
7. 5-Carboxyamino-1-(5-phospho-D-ribosyl)imidazole <=> 1-(5-Phospho-D-ribosyl)-5-amino-4-imidazolecarboxylate. Reaction R07405.
8. 1-(5-Phospho-D-ribosyl)-5-amino-4-imidazolecarboxylate <=> 1-(5'-Phosphoribosyl)-5-amino-4-(N-succinocarboxamide)-imidazole. Reaction R04591.
9. 1-(5'-Phosphoribosyl)-5-amino-4-(N-succinocarboxamide)-imidazole <=> 1-(5'-Phosphoribosyl)-5-amino-4-imidazolecarboxamide. 1-(5'-Phosphoribosyl)-5-amino-4-(N-succinocarboxamide)-imidazole <=> Fumarate + 1-(5'-Phosphoribosyl)-5-amino-4-imidazolecarboxamide (R04559, EC 4.3.2.2). Catalysed by adenylosuccinate lyase: 143450873.
10. 1-(5'-Phosphoribosyl)-5-amino-4-imidazolecarboxamide <=> 1-(5'-Phosphoribosyl)-5-formamido-4-imidazolecarboxamide. 10-Formyltetrahydrofolate + 1-(5'-Phosphoribosyl)-5-amino-4-imidazolecarboxamide <=> Tetrahydrofolate + 1-(5'-Phosphoribosyl)-5-formamido-4-imidazolecarboxamide (R04560, EC 2.1.2.3). Catalysed by phosphoribosylaminoimidazolecarboxamide formyltransferase / IMP cyclohydrolase: 143465122.
11. 1-(5'-Phosphoribosyl)-5-formamido-4-imidazolecarboxamide <=> IMP. IMP + H2O <=> 1-(5'-Phosphoribosyl)-5-formamido-4-imidazolecarboxamide (R01127, EC 3.5.4.10). Catalysed by phosphoribosylaminoimidazolecarboxamide formyltransferase / IMP cyclohydrolase: 143465122.

Gluconeogenesis, oxaloacetate => fructose-6P (module M00003, complete in this genome)
1. Oxaloacetate <=> Phosphoenolpyruvate. GTP + Oxaloacetate <=> GDP + Phosphoenolpyruvate + CO2 (R00431, EC 4.1.1.32). Catalysed by phosphoenolpyruvate carboxykinase (GTP): 143452441. Alternatively: ITP + Oxaloacetate <=> IDP + Phosphoenolpyruvate + CO2 (R00726, EC 4.1.1.32). Catalysed by phosphoenolpyruvate carboxykinase (GTP): 143452441.
2. Phosphoenolpyruvate <=> 2-Phospho-D-glycerate. Reaction R00658 (143450171, 143459956), as in step 9 of module M00001.
3. 2-Phospho-D-glycerate <=> 3-Phospho-D-glycerate. Reaction R01518 (143469617), as in step 8 of module M00001.
4. 3-Phospho-D-glycerate <=> 3-Phospho-D-glyceroyl phosphate. Reaction R01512 (143447222), as in step 7 of module M00001.
5. 3-Phospho-D-glyceroyl phosphate <=> D-Glyceraldehyde 3-phosphate. Reaction R01061 (143458567), as in step 6 of module M00001.
6. D-Glyceraldehyde 3-phosphate <=> Glycerone phosphate. Reaction R01015 (143470403), as in step 5 of module M00001.
7. Glycerone phosphate + D-Glyceraldehyde 3-phosphate <=> D-Fructose 1,6-bisphosphate. Reaction R01068 (143465018), as in step 4 of module M00001.
8. D-Fructose 1,6-bisphosphate <=> D-Fructose 6-phosphate. Reaction R00762.

Heme biosynthesis, animals and fungi, glycine => heme (module M00868, complete in this genome)
1. Glycine <=> 5-Aminolevulinate. Succinyl-CoA + Glycine <=> 5-Aminolevulinate + CoA + CO2 (R00830, EC 2.3.1.37). Catalysed by 5-aminolevulinate synthase: 143459868.
2. 5-Aminolevulinate <=> Porphobilinogen. 2 5-Aminolevulinate <=> Porphobilinogen + 2 H2O (R00036, EC 4.2.1.24). Catalysed by porphobilinogen synthase: 143464555.
3. Porphobilinogen <=> Hydroxymethylbilane. 4 Porphobilinogen + H2O <=> Hydroxymethylbilane + 4 Ammonia (R00084, EC 2.5.1.61). Catalysed by hydroxymethylbilane synthase: 143462439.
4. Hydroxymethylbilane <=> Uroporphyrinogen III. Hydroxymethylbilane <=> Uroporphyrinogen III + H2O (R03165, EC 4.2.1.75). Catalysed by uroporphyrinogen-III synthase: 143453523.
5. Uroporphyrinogen III <=> Coproporphyrinogen III. Uroporphyrinogen III <=> Coproporphyrinogen III + 4 CO2 (R03197, EC 4.1.1.37). Catalysed by uroporphyrinogen decarboxylase: 143464740.
6. Coproporphyrinogen III <=> Protoporphyrinogen IX. Coproporphyrinogen III + Oxygen <=> Protoporphyrinogen IX + 2 CO2 + 2 H2O (R03220, EC 1.3.3.3). Catalysed by coproporphyrinogen III oxidase: 143449770.
7. Protoporphyrinogen IX <=> Protoporphyrin. Protoporphyrinogen IX + 3 Oxygen <=> Protoporphyrin + 3 Hydrogen peroxide (R03222, EC 1.3.3.4). Catalysed by protoporphyrinogen/coproporphyrinogen III oxidase: 143448512.
8. Protoporphyrin <=> Heme. Protoporphyrin + Fe2+ <=> Heme + 2 H+ (R00310, EC 4.98.1.1). Catalysed by protoporphyrin/coproporphyrin ferrochelatase: 143465596.

Ubiquinone biosynthesis, eukaryotes, 4-hydroxybenzoate + polyprenyl-PP => ubiquinone (module M00128, complete in this genome)
1. 4-Hydroxybenzoate + all-trans-Polyprenyl diphosphate <=> 4-Hydroxy-3-polyprenylbenzoate. all-trans-Polyprenyl diphosphate + 4-Hydroxybenzoate <=> 4-Hydroxy-3-polyprenylbenzoate + Diphosphate (R05000, EC 2.5.1.39). Catalysed by 4-hydroxybenzoate polyprenyltransferase: 143456360.
2. 4-Hydroxy-3-polyprenylbenzoate <=> 3,4-Dihydroxy-5-polyprenylbenzoate. Reaction R08770.
3. 3,4-Dihydroxy-5-polyprenylbenzoate <=> 3-Methoxy-4-hydroxy-5-polyprenylbenzoate. 3,4-Dihydroxy-5-polyprenylbenzoate + S-Adenosyl-L-methionine <=> 3-Methoxy-4-hydroxy-5-polyprenylbenzoate + S-Adenosyl-L-homocysteine (R08771, EC 2.1.1.114). Catalysed by polyprenyldihydroxybenzoate methyltransferase / 3-demethylubiquinol 3-O-methyltransferase: 143464650.
4. 3-Methoxy-4-hydroxy-5-polyprenylbenzoate <=> 2-Polyprenyl-6-methoxyphenol. 3-Methoxy-4-hydroxy-5-polyprenylbenzoate <=> 2-Polyprenyl-6-methoxyphenol + CO2 (R08772, EC 4.1.1.130). Catalysed by 4-hydroxy-3-methoxy-5-polyprenylbenzoate decarboxylase: 143450610.
5. 2-Polyprenyl-6-methoxyphenol <=> 2-Methoxy-6-all-trans-polyprenyl-1,4-benzoquinol. Reaction R13426.
6. 2-Methoxy-6-all-trans-polyprenyl-1,4-benzoquinol <=> 5-Methoxy-2-methyl-3-(all-trans-polyprenyl)benzene-1,4-diol. S-Adenosyl-L-methionine + 2-Methoxy-6-all-trans-polyprenyl-1,4-benzoquinol <=> S-Adenosyl-L-homocysteine + 5-Methoxy-2-methyl-3-(all-trans-polyprenyl)benzene-1,4-diol (R09737, EC 2.1.1.201). Catalysed by 2-methoxy-6-polyprenyl-1,4-benzoquinol methylase: 143449998.
7. 5-Methoxy-2-methyl-3-(all-trans-polyprenyl)benzene-1,4-diol => 2-Polyprenyl-3-methyl-6-methoxy-1,4-benzoquinone. Reaction R13456.
8. 2-Polyprenyl-3-methyl-6-methoxy-1,4-benzoquinone <=> 2-Polyprenyl-3-methyl-5-hydroxy-6-methoxy-1,4-benzoquinone. 2-Polyprenyl-3-methyl-6-methoxy-1,4-benzoquinone + NADH + Oxygen <=> 2-Polyprenyl-3-methyl-5-hydroxy-6-methoxy-1,4-benzoquinone + NAD+ + H2O (R13408, EC 1.14.13.253). Catalysed by 3-demethoxyubiquinone 3-hydroxylase (NADH): 143445950.
9. 2-Polyprenyl-3-methyl-5-hydroxy-6-methoxy-1,4-benzoquinone <=> Ubiquinone. 2-Polyprenyl-3-methyl-5-hydroxy-6-methoxy-1,4-benzoquinone + S-Adenosyl-L-methionine <=> Ubiquinone + S-Adenosyl-L-homocysteine (R08781, EC 2.1.1.64). Catalysed by polyprenyldihydroxybenzoate methyltransferase / 3-demethylubiquinol 3-O-methyltransferase: 143464650.

Citrate cycle, second carbon oxidation, 2-oxoglutarate => oxaloacetate (module M00011, complete in this genome)
1. 2-Oxoglutarate + Enzyme N6-(lipoyl)lysine => [Dihydrolipoyllysine-residue succinyltransferase] S-succinyldihydrolipoyllysine. 2-Oxoglutarate + Thiamin diphosphate <=> 3-Carboxy-1-hydroxypropyl-ThPP + CO2 (R00621, EC 1.2.4.2). Catalysed by 2-oxoglutarate dehydrogenase E1 component: 143470960. Then: 3-Carboxy-1-hydroxypropyl-ThPP + Enzyme N6-(lipoyl)lysine <=> [Dihydrolipoyllysine-residue succinyltransferase] S-succinyldihydrolipoyllysine + Thiamin diphosphate (R03316, EC 1.2.4.2). Catalysed by 2-oxoglutarate dehydrogenase E1 component: 143470960. Alternatively: 2-Oxoglutarate + Enzyme N6-(lipoyl)lysine <=> [Dihydrolipoyllysine-residue succinyltransferase] S-succinyldihydrolipoyllysine + CO2 (R01700, EC 1.2.4.2). Catalysed by 2-oxoglutarate dehydrogenase E1 component: 143470960.
2. [Dihydrolipoyllysine-residue succinyltransferase] S-succinyldihydrolipoyllysine => Succinyl-CoA + Enzyme N6-(dihydrolipoyl)lysine. Succinyl-CoA + Enzyme N6-(dihydrolipoyl)lysine <=> CoA + [Dihydrolipoyllysine-residue succinyltransferase] S-succinyldihydrolipoyllysine (R02570, EC 2.3.1.61). Catalysed by 2-oxoglutarate dehydrogenase E2 component (dihydrolipoamide succinyltransferase): 143468411.
3. Enzyme N6-(dihydrolipoyl)lysine <=> Enzyme N6-(lipoyl)lysine. Reaction R07618 (143450721), as in step 4 of module M00036.
4. Succinyl-CoA <=> Succinate. GTP + Succinate + CoA <=> GDP + Orthophosphate + Succinyl-CoA (R00432, EC 6.2.1.4). Catalysed by succinyl-CoA synthetase alpha subunit: 143445146. Alternatively: ITP + Succinate + CoA <=> IDP + Orthophosphate + Succinyl-CoA (R00727, EC 6.2.1.4). Catalysed by succinyl-CoA synthetase alpha subunit: 143445146.
5. Succinate <=> Fumarate. Quinone + Succinate <=> Hydroquinone + Fumarate (R02164, EC 1.3.5.1). Catalysed by succinate dehydrogenase (ubiquinone) flavoprotein subunit: 143469350; succinate dehydrogenase (ubiquinone) iron-sulfur subunit: 143464821; succinate dehydrogenase (ubiquinone) cytochrome b560 subunit: 143465130; succinate dehydrogenase (ubiquinone) membrane anchor subunit: 143445505.
6. Fumarate <=> (S)-Malate. (S)-Malate <=> Fumarate + H2O (R01082, EC 4.2.1.2). Catalysed by fumarate hydratase, class II: 143465680.
7. (S)-Malate <=> Oxaloacetate. (S)-Malate + NAD+ <=> Oxaloacetate + NADH + H+ (R00342, EC 1.1.1.37). Catalysed by malate dehydrogenase: 143463363; malate dehydrogenase: 143468862.

Tetrahydrobiopterin biosynthesis, GTP => BH4 (module M00842, complete in this genome)
1. GTP <=> Formamidopyrimidine nucleoside triphosphate. GTP + H2O <=> Formamidopyrimidine nucleoside triphosphate (R00428, EC 3.5.4.16). Catalysed by GTP cyclohydrolase IA: 143471235.
2. Formamidopyrimidine nucleoside triphosphate <=> 2,5-Diaminopyrimidine nucleoside triphosphate. Formamidopyrimidine nucleoside triphosphate + H2O <=> 2,5-Diaminopyrimidine nucleoside triphosphate + Formate (R05046, EC 3.5.4.16). Catalysed by GTP cyclohydrolase IA: 143471235.
3. 2,5-Diaminopyrimidine nucleoside triphosphate <=> 2,5-Diamino-6-(5'-triphosphoryl-3',4'-trihydroxy-2'-oxopentyl)-amino-4-oxopyrimidine (R05048, EC 3.5.4.16). Catalysed by GTP cyclohydrolase IA: 143471235.
4. 2,5-Diamino-6-(5'-triphosphoryl-3',4'-trihydroxy-2'-oxopentyl)-amino-4-oxopyrimidine <=> 7,8-Dihydroneopterin 3'-triphosphate. 7,8-Dihydroneopterin 3'-triphosphate + H2O <=> 2,5-Diamino-6-(5'-triphosphoryl-3',4'-trihydroxy-2'-oxopentyl)-amino-4-oxopyrimidine (R04639, EC 3.5.4.16). Catalysed by GTP cyclohydrolase IA: 143471235.
5. 7,8-Dihydroneopterin 3'-triphosphate <=> 6-Pyruvoyltetrahydropterin. 7,8-Dihydroneopterin 3'-triphosphate <=> 6-Pyruvoyltetrahydropterin + Triphosphate (R04286, EC 4.2.3.12). Catalysed by 6-pyruvoyltetrahydropterin/6-carboxytetrahydropterin synthase: 143461215.
6. 6-Pyruvoyltetrahydropterin <=> Tetrahydrobiopterin. Tetrahydrobiopterin + 2 NADP+ <=> 6-Pyruvoyltetrahydropterin + 2 NADPH + 2 H+ (R08208, EC 1.1.1.153). Catalysed by sepiapterin reductase: 143470299.

beta-Oxidation, peroxisome, tri/dihydroxycholestanoyl-CoA => choloyl/chenodeoxycholoyl-CoA (module M00862, complete in this genome)
1. (25S)-3alpha,7alpha,12alpha-Trihydroxy-5beta-cholestan-26-oyl-CoA <=> (24E)-3alpha,7alpha,12alpha-Trihydroxy-5beta-cholest-24-enoyl-CoA. Reaction R08735.
2. (24E)-3alpha,7alpha,12alpha-Trihydroxy-5beta-cholest-24-enoyl-CoA <=> (24R,25R)-3alpha,7alpha,12alpha,24-Tetrahydroxy-5beta-cholestanoyl-CoA. (24R,25R)-3alpha,7alpha,12alpha,24-Tetrahydroxy-5beta-cholestanoyl-CoA <=> (24E)-3alpha,7alpha,12alpha-Trihydroxy-5beta-cholest-24-enoyl-CoA + H2O (R04813, EC 4.2.1.107). Catalysed by (3R)-3-hydroxyacyl-CoA dehydrogenase / 3a,7a,12a-trihydroxy-5b-cholest-24-enoyl-CoA hydratase / enoyl-CoA hydratase 2: 143460534.
3. (24R,25R)-3alpha,7alpha,12alpha,24-Tetrahydroxy-5beta-cholestanoyl-CoA <=> 3alpha,7alpha,12alpha-Trihydroxy-5beta-24-oxocholestanoyl-CoA. (24R,25R)-3alpha,7alpha,12alpha,24-Tetrahydroxy-5beta-cholestanoyl-CoA + NAD+ <=> 3alpha,7alpha,12alpha-Trihydroxy-5beta-24-oxocholestanoyl-CoA + NADH + H+ (R04812, EC 1.1.1.-). Catalysed by (3R)-3-hydroxyacyl-CoA dehydrogenase / 3a,7a,12a-trihydroxy-5b-cholest-24-enoyl-CoA hydratase / enoyl-CoA hydratase 2: 143460534.
4. 3alpha,7alpha,12alpha-Trihydroxy-5beta-24-oxocholestanoyl-CoA <=> Choloyl-CoA. Propanoyl-CoA + Choloyl-CoA <=> CoA + 3alpha,7alpha,12alpha-Trihydroxy-5beta-24-oxocholestanoyl-CoA (R03719, EC 2.3.1.176). Catalysed by sterol carrier protein 2: 143460594.
5. New starting compound: (25S)-3alpha,7alpha-Dihydroxy-5beta-cholestanoyl-CoA <=> (24E)-3alpha,7alpha-Dihydroxy-5beta-cholest-24-enoyl-CoA. Reaction R08740.
6. (24E)-3alpha,7alpha-Dihydroxy-5beta-cholest-24-enoyl-CoA <=> (24R,25R)-3alpha,7alpha,24-Trihydroxy-5beta-cholestanoyl-CoA. (24E)-3alpha,7alpha-Dihydroxy-5beta-cholest-24-enoyl-CoA + H2O <=> (24R,25R)-3alpha,7alpha,24-Trihydroxy-5beta-cholestanoyl-CoA (R04809, EC 4.2.1.107). Catalysed by (3R)-3-hydroxyacyl-CoA dehydrogenase / 3a,7a,12a-trihydroxy-5b-cholest-24-enoyl-CoA hydratase / enoyl-CoA hydratase 2: 143460534.
7. (24R,25R)-3alpha,7alpha,24-Trihydroxy-5beta-cholestanoyl-CoA <=> 3alpha,7alpha-Dihydroxy-5beta-24-oxocholestanoyl-CoA. (24R,25R)-3alpha,7alpha,24-Trihydroxy-5beta-cholestanoyl-CoA + NAD+ <=> 3alpha,7alpha-Dihydroxy-5beta-24-oxocholestanoyl-CoA + NADH + H+ (R04810, EC 1.1.1.-). Catalysed by (3R)-3-hydroxyacyl-CoA dehydrogenase / 3a,7a,12a-trihydroxy-5b-cholest-24-enoyl-CoA hydratase / enoyl-CoA hydratase 2: 143460534.
8. 3alpha,7alpha-Dihydroxy-5beta-24-oxocholestanoyl-CoA <=> Chenodeoxycholoyl-CoA. Propanoyl-CoA + Chenodeoxycholoyl-CoA <=> CoA + 3alpha,7alpha-Dihydroxy-5beta-24-oxocholestanoyl-CoA (R04811, EC 2.3.1.176). Catalysed by sterol carrier protein 2: 143460594.

Pentose phosphate pathway, oxidative phase, glucose-6P => ribulose-5P (module M00006, complete in this genome)
1. beta-D-Glucose 6-phosphate <=> D-Glucono-1,5-lactone 6-phosphate. beta-D-Glucose 6-phosphate + NADP+ <=> D-Glucono-1,5-lactone 6-phosphate + NADPH + H+ (R02736, EC 1.1.1.363, 1.1.1.49). Catalysed by glucose-6-phosphate 1-dehydrogenase: 143459186; hexose-6-phosphate dehydrogenase: 143448389. Alternatively: beta-D-Glucose 6-phosphate + NAD+ <=> D-Glucono-1,5-lactone 6-phosphate + NADH + H+ (R10907, EC 1.1.1.363). Catalysed by glucose-6-phosphate 1-dehydrogenase: 143459186.
2. D-Glucono-1,5-lactone 6-phosphate <=> 6-Phospho-D-gluconate. D-Glucono-1,5-lactone 6-phosphate + H2O <=> 6-Phospho-D-gluconate (R02035, EC 3.1.1.31). Catalysed by 6-phosphogluconolactonase: 143445186; hexose-6-phosphate dehydrogenase: 143448389.
3. 6-Phospho-D-gluconate <=> D-Ribulose 5-phosphate. 6-Phospho-D-gluconate + NADP+ <=> D-Ribulose 5-phosphate + CO2 + NADPH + H+ (R01528, EC 1.1.1.44). Catalysed by 6-phosphogluconate dehydrogenase: 143449959. Alternatively: 6-Phospho-D-gluconate + NAD+ <=> D-Ribulose 5-phosphate + CO2 + NADH + H+ (R10221, EC 1.1.1.343). Catalysed by 6-phosphogluconate dehydrogenase: 143449959.

Coenzyme A biosynthesis, pantothenate => CoA (module M00120, complete in this genome)
1. Pantothenate <=> D-4'-Phosphopantothenate. ATP + Pantothenate <=> ADP + D-4'-Phosphopantothenate (R03018, EC 2.7.1.33). Catalysed by type II pantothenate kinase: 143458576.
2. D-4'-Phosphopantothenate <=> (R)-4'-Phosphopantothenoyl-L-cysteine. ATP + D-4'-Phosphopantothenate + L-Cysteine <=> AMP + Diphosphate + (R)-4'-Phosphopantothenoyl-L-cysteine (R04230, EC 6.3.2.51). Catalysed by phosphopantothenate---cysteine ligase (ATP): 143450398.
3. (R)-4'-Phosphopantothenoyl-L-cysteine <=> Pantetheine 4'-phosphate. (R)-4'-Phosphopantothenoyl-L-cysteine <=> Pantetheine 4'-phosphate + CO2 (R03269, EC 4.1.1.36). Catalysed by phosphopantothenoylcysteine decarboxylase: 143469105.
4. Pantetheine 4'-phosphate <=> Dephospho-CoA. ATP + Pantetheine 4'-phosphate <=> Diphosphate + Dephospho-CoA (R03035, EC 2.7.7.3). Catalysed by phosphopantetheine adenylyltransferase / dephospho-CoA kinase: 143468111.
5. Dephospho-CoA <=> CoA. ATP + Dephospho-CoA <=> ADP + CoA (R00130, EC 2.7.1.24). Catalysed by phosphopantetheine adenylyltransferase / dephospho-CoA kinase: 143468111.

Sphingosine biosynthesis (module M00099, complete in this genome)
1. Palmitoyl-CoA <=> 3-Dehydrosphinganine. Palmitoyl-CoA + L-Serine <=> 3-Dehydrosphinganine + CoA + CO2 (R01281, EC 2.3.1.50). Catalysed by serine palmitoyltransferase: 143449665.
2. 3-Dehydrosphinganine <=> Sphinganine. Sphinganine + NADP+ <=> 3-Dehydrosphinganine + NADPH + H+ (R02978, EC 1.1.1.102). Catalysed by 3-dehydrosphinganine reductase: 143444352.
3. Sphinganine <=> Dihydroceramide. Acyl-CoA + Sphinganine <=> CoA + Dihydroceramide (R06517, EC 2.3.1.291, 2.3.1.297). Catalysed by sphingoid base N-palmitoyltransferase: 143465505; very-long-chain ceramide synthase: 143452906.
4. Dihydroceramide <=> N-Acylsphingosine. Dihydroceramide + 2 Ferrocytochrome b5 + Oxygen + 2 H+ <=> N-Acylsphingosine + 2 Ferricytochrome b5 + 2 H2O (R06519, EC 1.14.19.17). Catalysed by sphingolipid 4-desaturase/C4-monooxygenase: 143464962.
5. N-Acylsphingosine <=> Sphingosine. N-Acylsphingosine + H2O <=> Fatty acid + Sphingosine (R01494, EC 3.5.1.23). Catalysed by alkaline ceramidase: 143449298, 143450008, 143465790; acid ceramidase: 143468568.

N-glycan precursor trimming (module M00073, complete in this genome)
1. (Glc)3 (GlcNAc)2 (Man)9 (Asn)1 <=> (Glc)2 (GlcNAc)2 (Man)9 (Asn)1. H2O + G00009 <=> beta-D-Glucose + G00171 (R05979, EC 3.2.1.106). Catalysed by mannosyl-oligosaccharide glucosidase: 143459288.
2. (Glc)2 (GlcNAc)2 (Man)9 (Asn)1 <=> (Glc)1 (GlcNAc)2 (Man)9 (Asn)1. H2O + G00171 <=> D-Glucose + G00010 (R05980, EC 3.2.1.207). Catalysed by mannosyl-oligosaccharide alpha-1,3-glucosidase: 143445552.
3. (Glc)1 (GlcNAc)2 (Man)9 (Asn)1 <=> (GlcNAc)2 (Man)9 (Asn)1. H2O + G00010 <=> D-Glucose + G00011 (R05981, EC 3.2.1.207). Catalysed by mannosyl-oligosaccharide alpha-1,3-glucosidase: 143445552.
